NAD metabolism in Lactobacillus vaginalis ATCC 49540
Subsystem of AGORA2 Lactobacillus vaginalis ATCC 49540, a genome-scale metabolic model of Lactobacillus vaginalis ATCC 49540, version 2.01. It holds 9 reactions and 8 genes.
Reactions are grouped by the subsystem they have in other AGORA2 strains.

1. NAD Kinase (NADK), EC 2.7.1.23
   ATP + NAD+ -> ADP + H+ + NADP+  (cytoplasm)
   Genes: g.2018.peg.1308

2. NAD kinase (dTTP) (NADK2), EC 2.7.1.23
   dTTP + NAD+ -> dTDP + H+ + NADP+  (cytoplasm)
   Genes: g.2018.peg.1308

3. nicotinamide-nucleotide adenylyltransferase (NMNAT), EC 2.7.7.1, 2.7.7.18
   ATP + H+ + NMN -> NAD+ + Diphosphate  (cytoplasm)
   Genes: g.2018.peg.362

4. NMN phosphatase (NMNPH), EC 3.1.3.2
   ADP + H+ + NMN -> ATP + N-Ribosylnicotinamide  (cytoplasm)
   Genes: g.2018.peg.1261

5. nicotinamidase (NNAM), EC 3.5.1.19
   H2O + Nicotinamide -> Nicotinate + Ammonium  (cytoplasm)
   Genes: g.2018.peg.1705

6. NAPRTase (NAPRT), EC 2.4.2.11
   H+ + Nicotinate + 5-Phospho-alpha-D-ribose 1-diphosphate -> Nicotinate D-ribonucleotide + Diphosphate  (cytoplasm)
   Genes: g.2018.peg.297 or g.2018.peg.1593

7. Nicotinate-Nucleotide Adenylyltransferase (NNATr), EC 2.7.7.1, 2.7.7.18
   ATP + H+ + Nicotinate D-ribonucleotide -> Deamino-NAD+ + Diphosphate  (cytoplasm)
   Genes: 525366.3.1157.peg

8. NAD synthase (nh3) (NADS1), EC 6.3.1.5, 6.3.5.1
   ATP + Deamino-NAD+ + Ammonium -> AMP + H+ + NAD+ + Diphosphate  (cytoplasm)
   Genes: 525366.3.1269.peg

9. Nicotinate-nucleotide dimethylbenzimidazole phosphoribosyltransferase (NNDMBRT), EC 2.4.2.21
   5,6-Dimethylbenzimidazole + Nicotinate D-ribonucleotide -> N1-(5-Phospho-alpha-D-ribosyl)-5,6-dimethylbenzimidazole + H+ + Nicotinate  (cytoplasm)